# Sulfur cycle - Campylobacter lanienae
KEGG pathway clx01320
Organism: Campylobacter lanienae (Prokaryotes > Bacteria > Campylobacterota > Campylobacter)
Genes are placed on KEGG's reference pathway by orthology. The organism may not use every step.
Class: Pathway map

Reactions
Sulfate => Adenylyl sulfate. ATP + Sulfate <=> Diphosphate + Adenylyl sulfate (R00529, EC 2.7.7.4). Catalysed by sulfate adenylyltransferase: sat (CLAN_1605).
Sulfite => Hydrogen sulfide. Hydrogen sulfide + 3 NADP+ + 3 H2O <=> Sulfite + 3 NADPH + 3 H+ (R00858, EC 1.8.1.2). Catalysed by sulfite reductase (NADPH) flavoprotein alpha-component: CLAN_1583.
Hydrogen sulfide => L-Cysteine. O-Acetyl-L-serine + Hydrogen sulfide <=> L-Cysteine + Acetate (R00897, EC 2.5.1.47). Catalysed by cysteine synthase: cysK (CLAN_0772).

Modules complete in this genome
Cysteine biosynthesis, serine => cysteine (M00021)
